De Novo Triacylglycerol Biosynthesis TG(22:0/18:1(9Z)/22:6(4Z,7Z,10Z,13Z,16Z,19Z)) (PW135778)

Organism: Mus musculus
Category: Metabolic
Propagated by homology from PW020594

Description
A triglyceride (TG, triacylglycerol, TAG, or triacylglyceride) is an ester derived from glycerol and three fatty acids. Triglycerides are the main constituents of body fat in humans and other animals, as well as vegetable fat. They are also present in the blood to enable the bidirectional transference of adipose fat and blood glucose from the liver, and are a major component of human skin oils. (Wikipedia) De novo biosynthesis of triglycerides is also known as the phosphatidic acid pathway, and it is mainly associated with the liver and adipose tissue. All membrane-localized enzymes are coloured dark green in the image. First, dihydroxyacetone phosphate (or glycerone phosphate) from glycolysis is used by the cytosolic enzyme glycerol-3-phosphate dehydrogenase [NAD(+)] to synthesize sn-glycerol 3-phosphate. Second, the mitochondrial outer membrane enzyme glycerol-3-phosphate acyltransferase esterifies an acyl-group to the sn-1 position of sn-glycerol 3-phosphate to form 1-acyl-sn-glycerol 3-phosphate (lysophosphatidic acid or LPA). The next three steps are localized to the endoplasmic reticulum membrane. The enzyme 1-acyl-sn-glycerol-3-phosphate acyltransferase converts LPA into phosphatidic acid (1,2-diacyl-sn-glycerol 3-phosphate) by esterifying an acyl-group to the sn-2 position of the glycerol backbone. Next, magnesium-dependent phosphatidate phosphatase catalyzes the conversion of phosphatidic acid into diacylglycerol. Last, the enzyme diacylglycerol O-acyltransferase synthesizes triacylglycerol from diacylglycerol and a fatty acyl-CoA.

Reactions among these elements
1. Dihydroxyacetone phosphate + NADH => Glycerol 3-phosphate + NAD; enzyme: Glycerol-3-phosphate dehydrogenase [NAD(+)], cytoplasmic (Gpd1)
2. Docosanoyl-CoA + Glycerol 3-phosphate => Coenzyme A + LysoPA(22:0/0:0); enzyme: Glycerol-3-phosphate acyltransferase (Gpam)
3. LysoPA(22:0/0:0) + Oleoyl-CoA => Coenzyme A + PA(22:0/18:1(9Z)); enzyme: 1-Acyl-sn-glycerol-3-phosphate acyltransferase
4. PA(22:0/18:1(9Z)) + Water => DG(22:0/18:1(9Z)/0:0) + Phosphate; enzyme: Phosphatidate phosphatase
5. DG(22:0/18:1(9Z)/0:0) + Docosahexaenoyl-CoA => TG(22:0/18:1(9Z)/22:6(4Z,7Z,10Z,13Z,16Z,19Z)) + Coenzyme A; enzyme: Diacylglycerol O-acyltransferase

Proteins
Glycerol-3-phosphate dehydrogenase [NAD(+)], cytoplasmic (Gpd1, P13707)

Metabolites
Coenzyme A; DG(22:0/18:1(9Z)/0:0); Dihydroxyacetone phosphate; Docosahexaenoyl-CoA; Docosanoyl-CoA; Glycerol 3-phosphate; Hydrogen Ion; LysoPA(22:0/0:0); NAD; NADH; Oleoyl-CoA; PA(22:0/18:1(9Z)); Phosphate; TG(22:0/18:1(9Z)/22:6(4Z,7Z,10Z,13Z,16Z,19Z)); Water